Cardiolipin Biosynthesis CL(i-14:0/15:0/i-16:0/21:0) (SMP0312316, PW317974)

Organism: Mus musculus
Category: Metabolite Pathway / Metabolic
Propagated by homology from PW234924

Summary:
Cardiolipin (CL) is an important component of the inner mitochondrial membrane where it constitutes about 20% of the total lipid composition. It is essential for the optimal function of numerous enzymes that are involved in mitochondrial energy metabolism (Wikipedia). Cardiolipin biosynthesis occurs mainly in the mitochondria, but there also exists an alternative synthesis route for CDP-diacylglycerol that takes place in the endoplasmic reticulum. This second route may supplement this pathway. All membrane-localized enzymes are coloured dark green in the image. First, dihydroxyacetone phosphate (or glycerone phosphate) from glycolysis is used by the cytosolic enzyme glycerol-3-phosphate dehydrogenase [NAD(+)] to synthesize sn-glycerol 3-phosphate. Second, the mitochondrial outer membrane enzyme glycerol-3-phosphate acyltransferase esterifies an acyl-group to the sn-1 position of sn-glycerol 3-phosphate to form 1-acyl-sn-glycerol 3-phosphate (lysophosphatidic acid or LPA). Third, the enzyme 1-acyl-sn-glycerol-3-phosphate acyltransferase converts LPA into phosphatidic acid (PA or 1,2-diacyl-sn-glycerol 3-phosphate) by esterifying an acyl-group to the sn-2 position of the glycerol backbone. PA is then transferred to the inner mitochondrial membrane to continue cardiolipin synthesis. Fourth, magnesium-dependent phosphatidate cytidylyltransferase catalyzes the conversion of PA into CDP-diacylglycerol. Fifth, CDP-diacylglycerol--glycerol-3-phosphate 3-phosphatidyltransferase synthesizes phosphatidylglycerophosphate (PGP). Sixth, phosphatidylglycerophosphatase and protein-tyrosine phosphatase dephosphorylates PGP to form phosphatidylglycerol (PG). Last, cardiolipin synthase catalyzes the synthesis of cardiolipin by transferring a phosphatidyl group from a second CDP-diacylglycerol to PG. It requires a divalent metal cation cofactor.

Reactions among these elements:
1. Dihydroxyacetone phosphate + NADH => Glycerol 3-phosphate + NAD; enzyme: Glycerol-3-phosphate dehydrogenase [NAD(+)], cytoplasmic (Gpd1)
2. Isotetradecanoyl-CoA + Glycerol 3-phosphate => Coenzyme A + LysoPA(i-14:0/0:0); enzyme: Glycerol-3-phosphate acyltransferase

Proteins:
Glycerol-3-phosphate dehydrogenase [NAD(+)], cytoplasmic (Gpd1, P13707); Glycerol-3-phosphate dehydrogenase [NAD(+)], cytoplasmic (Gpd1, Q5DTS5); 1-Acyl-sn-glycerol-3-phosphate acyltransferase epsilon (Agpat5, Q9D1E8); 1-acyl-sn-glycerol-3-phosphate acyltransferase epsilon (Agpat5, Q8CGN6); Phosphatidate cytidylyltransferase 2 (Cds2, Q99L43); Phosphatidate cytidylyltransferase 2 (Cds2, Q6NSU1); CDP-diacylglycerol--glycerol-3-phosphate 3-phosphatidyltransferase, mitochondrial (Pgs1, Q8BHF7); CDP-diacylglycerol--glycerol-3-phosphate 3-phosphatidyltransferase, mitochondrial (Pgs1, Q8R4R7); Phosphatidylglycerophosphatase and protein-tyrosine phosphatase 1 (Ptpmt1, Q66GT5); Phosphatidylglycerophosphatase and protein-tyrosine phosphatase 1 (Ptpmt1, Q9D622); Glycerol-3-phosphate acyltransferase; Cardiolipin synthase

Genes in the diagram:
Gpam, Crls1

Metabolites:
Coenzyme A; Cytidine monophosphate; Cytidine triphosphate; Dihydroxyacetone phosphate; Glycerol 3-phosphate; Hydrogen Ion; Isotetradecanoyl-CoA; LysoPA(i-14:0/0:0); NAD; NADH; Pentadecanoyl-CoA; PG(16:0/16:0); Phosphate; Pyrophosphate; Water

References:
PMID 3027100, PMID 3755721, PMID 3015943, PMID 1721057, PMID 16682971, PMID 16141072